MD2 (SystemsBioinformatics/pub-data): Porphyrin and chlorophyll metabolism
Organism: Pseudomonas putida KT2440
5 reactions and 5 genes.

- H2O + Heme O + 2 NAD+ ⇌ 2 H+ + Heme A C49H55FeN4O6 + 2 NADH in the cytosol. Heme A synthase (EC 1.3.-.-), encoded by PP_0109. KEGG R07412; MetaNetX MNXR100591.
- H2O + Pheophytin a → H+ + Pheophorbide a + Phytol in the cytosol. Pheophytin pheophorbide hydrolase, encoded by PP_4624.
- H+ + NADPH + Protochlorophyllide → Chlorophyllide a + NADP+ in the cytosol. Protochlorophyllide oxidoreductase (EC 1.3.1.33), encoded by PP_2412. MetaNetX MNXR103065.
- 3 O2 + Protoporphyrinogen IX → 3 Hydrogen peroxide + Protoporphyrin in the cytosol. Protoporphyrinogen oxidase (aerobic), encoded by PP_0431.
- ATP + H2O + Magnesium + Protoporphyrin ⇌ ADP + 3 H+ + Magnesium protoporphyrin + Phosphate in the cytosol. Mg-protoporphyrin IX magnesium-lyase (EC 6.6.1.1), encoded by PP_3506. KEGG R03877; MetaNetX MNXR101721.

Genes: PP_0109, PP_3506, PP_4624, PP_2412, PP_0431